One subsystem of AGORA2 Delftia acidovorans SPH 1, a genome-scale metabolic model of Delftia acidovorans SPH 1, version 2.01: 66 reactions and 40 genes.

1. 2,3-Cyclic UMP 3-nucleotidohydrolase, EC 3.1.4.16
   2,3-cyclic UMP(1-) + H2O -> 3-UMP(2-) + H+  (cytosol)
   Genes: g.1274.peg.1342

2. 2,3-Cyclic CMP 3-nucleotidohydrolase, EC 3.1.4.16
   2,3-Cyclic CMP + H2O -> 3-cmp + H+  (cytosol)
   Genes: g.1274.peg.1342

3. 2,3-Cyclic AMP 3-nucleotidohydrolase, EC 3.1.4.16
   2,3-Cyclic AMP + H2O -> 3-AMP(2-) + H+  (cytosol)
   Genes: g.1274.peg.1342

4. 2,3-Cyclic GMP 3-nucleotidohydrolase, EC 3.1.4.16
   2,3-Cyclic GMP + H2O -> 3-GMP + H+  (cytosol)
   Genes: g.1274.peg.1342

5. Adenylate Kinase, EC 2.7.4.3
   AMP + ATP <-> 2 ADP  (cytosol)
   Genes: 398578.5.3600_17.peg

6. Adentylate Kinase (GTP), EC 2.7.4.10, 2.7.4.4
   AMP + GTP <-> ADP + GDP  (cytosol)
   Genes: 398578.5.3600_17.peg

7. Adenylate Cyclase, EC 4.6.1.1
   ATP -> 3,5-cyclic AMP(1-) + Diphosphate  (cytosol)
   Genes: (g.1274.peg.5329 or g.1274.peg.5642 or g.1274.peg.3381) or (g.1274.peg.5329 or g.1274.peg.5642 or g.1274.peg.3381)

8. 3, 5-Cyclic-Nucleotide Phosphodiesterase, EC 3.1.4.17, 3.1.4.53
   3,5-cyclic AMP(1-) + H2O -> AMP + H+  (cytosol)
   Genes: g.1274.peg.2611

9. ADPribose Diphosphatase, EC 3.6.1.13
   ADPribose + H2O -> AMP + 2 H+ + alpha-D-Ribose 5-phosphate  (cytosol)
   Genes: g.1274.peg.5628

10. Adenylyl-Selenate Kinase, EC 2.7.1.25
   Adenylylselenate + ATP -> 3-Phosphoadenylylselenate + ADP + H+  (cytosol)
   Genes: 398578.3.peg.3182

11. AMP nucleosidase, EC 3.2.2.4
   AMP + H2O -> Adenine + alpha-D-Ribose 5-phosphate  (cytosol)
   Genes: g.1274.peg.119

12. Ap4A hydrolase, EC 3.6.1.41
   P(1),P(4)-bis(5-adenosyl) tetraphosphate(4-) + H2O -> 2 ADP + 2 H+  (cytosol)
   Genes: g.1274.peg.1636

13. 3, 5-Bisphosphate Nucleotidase, EC 3.1.3.7, 3.1.3.97
   H2O + adenosine 3,5-bismonophosphate(4-) -> AMP + phosphate  (cytosol)

14. Cytidylate Kinase (CMP), EC 2.7.4.14, 2.7.4.25
   ATP + CMP <-> ADP + CDP  (cytosol)
   Genes: g.1274.peg.4581

15. adenylate kinase (CTP)
   AMP + CTP <-> ADP + CDP  (cytosol)
   Genes: 398578.5.3600_17.peg

16. Nucleoside-Diphosphate Kinase (ATP:CDP), EC 2.7.4.6
   ATP + CDP <-> ADP + CTP  (cytosol)
   Genes: g.1274.peg.4970

17. dCTP deaminase, EC 3.5.4.13
   CTP + H2O + H+ -> Ammonium + UTP  (cytosol)
   Genes: g.1274.peg.1373

18. CTP Synthase (NH3), EC 6.3.4.2
   ATP + Ammonium + UTP -> ADP + CTP + 2 H+ + phosphate  (cytosol)
   Genes: g.1274.peg.4594 or g.1274.peg.4157

19. Nucleoside-Diphosphate Kinase (ATP:UDP), EC 2.7.4.6
   ATP + UDP <-> ADP + UTP  (cytosol)
   Genes: 398578.5.5067_16.peg

20. Uridine triphosphate:AMP phosphotransferase, EC 2.7.4.10
   AMP + UTP <-> ADP + UDP  (cytosol)
   Genes: 398578.5.3600_17.peg

21. Ribonucleoside-Diphosphate Reductase (CDP), EC 1.17.4.1
   CDP + Reduced thioredoxin -> dCDP + H2O + Oxidized thioredoxin  (cytosol)
   Genes: g.1274.peg.793 or g.1274.peg.431

22. adenylate kinase (dCTP)
   AMP + dCTP <-> ADP + dCDP  (cytosol)
   Genes: 398578.5.3600_17.peg

23. Cytidylate Kinase (dCMP), EC 2.7.4.13, 2.7.4.14, 2.7.4.25
   ATP + dCMP <-> ADP + dCDP  (cytosol)
   Genes: g.1274.peg.4581

24. Nucleoside-Diphosphate Kinase (ATP:dCDP), EC 2.7.4.6
   ATP + dCDP <-> ADP + dCTP  (cytosol)
   Genes: g.1274.peg.4970

25. dCTP deaminase, EC 3.5.4.13
   dCTP + H2O + H+ -> dUTP + Ammonium  (cytosol)
   Genes: g.1274.peg.1373

26. adenylate kinase (dUTP)
   AMP + dUTP <-> ADP + dUDP  (cytosol)
   Genes: 398578.5.3600_17.peg

27. Nucleoside-Diphosphate Kinase (ATP:dUDP), EC 2.7.4.6
   ATP + dUDP <-> ADP + dUTP  (cytosol)
   Genes: g.1274.peg.4970

28. ATP:dUMP Phosphotransferase, EC 3.2.1.18
   ATP + dUMP <-> ADP + dUDP  (cytosol)
   Genes: g.1274.peg.1571

29. Deoxyguanylate Kinase (dGMP:ATP), EC 2.7.4.12, 2.7.4.13, 2.7.4.8
   ATP + dGMP <-> ADP + dGDP  (cytosol)
   Genes: g.1274.peg.1571 or g.1274.peg.1571

30. adenylate kinase (dGTP)
   AMP + dGTP <-> ADP + dGDP  (cytosol)
   Genes: 398578.5.3600_17.peg

31. Nucleoside-Diphosphate Kinase (ATP:dGDP), EC 2.7.4.6
   ATP + dGDP <-> ADP + dGTP  (cytosol)
   Genes: g.1274.peg.4970

32. Nucleoside triphosphate tripolyhydrolase, EC 3.1.5.1
   dGTP + H2O -> Deoxyguanosine + triphosphate(5-)  (cytosol)
   Genes: g.1274.peg.5429

33. adenylate kinase (Inorganic triphosphate), EC 2.7.4.3
   AMP + triphosphate(5-) <-> ADP + Diphosphate  (cytosol)
   Genes: g.1274.peg.2866

34. hypoxanthine dehydrogenase, EC 1.17.1.4
   H2O + Hypoxanthine + NAD+ -> H+ + NADH + Xanthine  (cytosol)
   Genes: g.1274.peg.3558 or g.1274.peg.5619 or g.1274.peg.5679 or g.1274.peg.5679

35. Nucleoside-Diphosphate Kinase (ATP:GDP), EC 2.7.4.6
   ATP + GDP <-> ADP + GTP  (cytosol)
   Genes: g.1274.peg.4970

36. 5-Nucleotidase (dAMP), EC 3.1.3.5, 3.1.3.89
   dAMP(2-) + H2O -> 2-deoxyadenosine + phosphate  (cytosol)
   Genes: g.1274.peg.5963 or g.1274.peg.5076

37. Deoxyadenosine Deaminase, EC 3.5.4.4
   2-deoxyadenosine + H2O + H+ -> Deoxyinosine + Ammonium  (cytosol)
   Genes: g.1274.peg.1182

38. 5-Nucleotidase (AMP), EC 3.1.3.5
   AMP + H2O -> Adenosine + phosphate  (cytosol)
   Genes: g.1274.peg.5076 or g.1274.peg.5963

39. Adenosine Kinase, EC 2.7.1.20, 2.7.1.74
   Adenosine + ATP -> ADP + AMP + H+  (cytosol)
   Genes: g.1274.peg.5672

40. 5-Nucleotidase (dGMP), EC 3.1.3.5, 3.1.3.89
   dGMP + H2O -> Deoxyguanosine + phosphate  (cytosol)
   Genes: g.1274.peg.5076 or g.1274.peg.5963

41. 3, 5-Cyclic-Nucleotide Phosphodiesterase, EC 3.1.4.17, 3.1.4.35
   3,5-cyclic GMP(1-) + H2O -> GMP + H+  (cytosol)
   Genes: g.1274.peg.2611

42. Guanylate Kinase (GMP:ATP), EC 2.7.4.8
   ATP + GMP <-> ADP + GDP  (cytosol)
   Genes: g.1274.peg.1571 or g.1274.peg.1571

43. guanylate kinase (GMPdATP), EC 2.7.4.8
   dATP + GMP <-> dADP + GDP  (cytosol)
   Genes: g.1274.peg.1571

44. adenylate kinase (dATP)
   AMP + dATP <-> ADP + dADP  (cytosol)
   Genes: 398578.5.3600_17.peg

45. Nucleoside-Diphosphate Kinase (ATP:dADP), EC 2.7.4.6
   ATP + dADP <-> ADP + dATP  (cytosol)
   Genes: g.1274.peg.4970

46. ATP:AMP Phosphotransferase Ec:2.7.4.11
   ATP + dAMP(2-) <-> ADP + dADP  (cytosol)
   Genes: g.1274.peg.2866

47. GMP Reductase, EC 1.7.1.7
   GMP + 2 H+ + NADPH -> IMP + NADP+ + Ammonium  (cytosol)
   Genes: 398578.5.5385.peg

48. Adenylosuccinate Synthase, EC 6.3.4.4
   L-aspartate + GTP + IMP -> N6-(1,2-Dicarboxyethyl)-AMP + GDP + 2 H+ + phosphate  (cytosol)
   Genes: 398578.5.5053.peg

49. IMP Dehydrogenase, EC 1.1.1.205
   H2O + IMP + NAD+ -> H+ + NADH + Xanthosine 5-phosphate  (cytosol)
   Genes: 398578.5.3059_19.peg

50. GMP Synthase, EC 6.3.5.2
   ATP + L-glutamine + H2O + Xanthosine 5-phosphate -> AMP + L-glutamate + GMP + 2 H+ + Diphosphate  (cytosol)
   Genes: 398578.5.3054_17.peg

51. 5-Nucleotidase (GMP), EC 3.1.3.5
   GMP + H2O -> Guanosine + phosphate  (cytosol)
   Genes: g.1274.peg.5076 or g.1274.peg.5963

52. Guanosine Aminohydrolase, EC 3.5.4.15
   Guanosine + H2O + H+ <-> Ammonium + xanthosine  (cytosol)
   Genes: g.1274.peg.5763

53. 5-Nucleotidase (XMP), EC 3.1.3.5
   H2O + Xanthosine 5-phosphate -> phosphate + xanthosine  (cytosol)
   Genes: g.1274.peg.5076 or g.1274.peg.5963

54. guanosine-3,5-bis(diphosphate) 3-diphosphatase, EC 3.1.7.2
   H2O + Guanosine 3,5-bis(diphosphate) -> GDP + Diphosphate  (cytosol)
   Genes: g.1274.peg.1954

55. Ribonucleoside-Diphosphate Reductase (ADP), EC 1.17.4.1
   ADP + Reduced thioredoxin -> dADP + H2O + Oxidized thioredoxin  (cytosol)
   Genes: g.1274.peg.793 or g.1274.peg.431

56. Ribonucleoside-Diphosphate Reductase (GDP), EC 1.17.4.1
   GDP + Reduced thioredoxin -> dGDP + H2O + Oxidized thioredoxin  (cytosol)
   Genes: g.1274.peg.793 or g.1274.peg.431

57. Ribonucleoside-Diphosphate Reductase (UDP), EC 1.17.4.1
   Reduced thioredoxin + UDP -> dUDP + H2O + Oxidized thioredoxin  (cytosol)
   Genes: g.1274.peg.793 or g.1274.peg.431

58. Sulfate Adenylyltransferase, EC 2.7.7.4
   ATP + H+ + sulfate -> 5-adenylyl sulfate(2-) + Diphosphate  (cytosol)
   Genes: 398578.5.4685_10.peg or 398578.5.4686_9.peg

59. Adenylyl-Sulfate Kinase, EC 2.7.1.25
   5-adenylyl sulfate(2-) + ATP -> ADP + H+ + Phosphoadenosine phosphosulfate  (cytosol)
   Genes: 398578.5.3230.peg

60. Thymidylate Synthase, EC 2.1.1.45
   dUMP + 5,10-Methylenetetrahydrofolate -> 7,8-Dihydrofolate + dTMP  (cytosol)
   Genes: 398578.5.5014_20.peg

61. DTMP Kinase, EC 2.7.4.12, 2.7.4.13, 2.7.4.9
   ATP + dTMP -> ADP + dTDP  (cytosol)
   Genes: g.1274.peg.2913

62. adenylate kinase (dTTP)
   AMP + dTTP <-> ADP + dTDP  (cytosol)
   Genes: 398578.5.3600_17.peg

63. Nucleoside-Diphosphate Kinase (ATP:dTDP), EC 2.7.4.6
   ATP + dTDP <-> ADP + dTTP  (cytosol)
   Genes: g.1274.peg.4970

64. UMP Kinase, EC 2.7.4.14, 2.7.4.22, 2.7.4.4
   ATP + UMP <-> ADP + UDP  (cytosol)
   Genes: 398578.3.peg.4928

65. ITPcytidine 5-phosphotransferase, EC 2.7.4.14
   Cytidine + ITP(3-) -> CMP + H+ + IDP(3-)  (cytosol)
   Genes: g.1274.peg.4581

66. Nucleoside-Diphosphate Kinase (ATP:IDP), EC 2.7.4.6
   ATP + IDP(3-) <-> ADP + ITP(3-)  (cytosol)
   Genes: g.1274.peg.4970

Genes: g.1274.peg.1342, 398578.5.3600_17.peg, g.1274.peg.2866, g.1274.peg.5329, g.1274.peg.5642, g.1274.peg.3381, g.1274.peg.5672, g.1274.peg.5628, 398578.3.peg.3182, 398578.5.3230.peg, 398578.5.5053.peg, g.1274.peg.119, g.1274.peg.1636, g.1274.peg.4594, g.1274.peg.4157, g.1274.peg.4581, g.1274.peg.1182, g.1274.peg.1373, g.1274.peg.1571, g.1274.peg.2913, 398578.5.5385.peg, 398578.5.3054_17.peg, g.1274.peg.3558, g.1274.peg.5619, g.1274.peg.5679, 398578.5.3059_19.peg, g.1274.peg.4970, 398578.5.5067_16.peg, g.1274.peg.5076, g.1274.peg.5963, g.1274.peg.5429, g.1274.peg.2611, g.1274.peg.1954, g.1274.peg.793, g.1274.peg.431, 398578.5.4685_10.peg, 398578.5.4686_9.peg, 398578.5.5014_20.peg, 398578.3.peg.4928, g.1274.peg.5763

Subsystem: Nucleotide interconversion